O-Antigen nucleotide sugar biosynthesis - kgo
KEGG pathway kgo00541
Organism: kgo
Derived from the reference map by orthology, which does not show that the pathway is active here.
Class: Metabolism > Glycan biosynthesis and metabolism

## GDP-L-Fuc biosynthesis, GDP-Man => GDP-L-Fuc (module M01016, complete in this genome)
1) GDP-mannose => GDP-4-dehydro-6-deoxy-D-mannose. GDP-mannose <=> GDP-4-dehydro-6-deoxy-D-mannose + H2O (R00888, EC 4.2.1.47). Catalysed by GDPmannose 4,6-dehydratase: gmd (CEW81_08750).
2) GDP-4-dehydro-6-deoxy-D-mannose => GDP-L-fucose. GDP-L-fucose + NADP+ <=> GDP-4-dehydro-6-deoxy-D-mannose + NADPH + H+ (R05692, EC 1.1.1.271). Catalysed by GDP-L-fucose synthase: CEW81_08755.

## dTDP-D-Fuc4NAc biosynthesis, Glc-1P => dTDP-D-Fuc4NAc (module M01025, partly present)
1) D-Glucose 1-phosphate => dTDP-glucose. Reaction R02328. No gene is listed for this step.
2) dTDP-glucose => dTDP-4-oxo-6-deoxy-D-glucose. dTDP-glucose <=> dTDP-4-oxo-6-deoxy-D-glucose + H2O (R06513, EC 4.2.1.46). Catalysed by dTDP-glucose 4,6-dehydratase: CEW81_23955, rfbB (CEW81_08810).
3) dTDP-4-oxo-6-deoxy-D-glucose => dTDP-4-amino-4,6-dideoxy-D-galactose. dTDP-4-amino-4,6-dideoxy-D-galactose + 2-Oxoglutarate <=> dTDP-4-oxo-6-deoxy-D-glucose + L-Glutamate (R04438, EC 2.6.1.59). Catalysed by dTDP-4-amino-4,6-dideoxygalactose transaminase: CEW81_23940.
4) dTDP-4-amino-4,6-dideoxy-D-galactose => dTDP-4-acetamido-4,6-dideoxy-alpha-D-galactose. Acetyl-CoA + dTDP-4-amino-4,6-dideoxy-D-galactose <=> CoA + dTDP-4-acetamido-4,6-dideoxy-alpha-D-galactose (R10142, EC 2.3.1.210). Catalysed by dTDP-4-amino-4,6-dideoxy-D-galactose acyltransferase: CEW81_23945.

## Further reactions
- N-Acetyl-alpha-D-glucosamine 1-phosphate => UDP-N-acetyl-alpha-D-glucosamine. UTP + N-Acetyl-alpha-D-glucosamine 1-phosphate <=> Diphosphate + UDP-N-acetyl-alpha-D-glucosamine (R00416, EC 2.7.7.23). Catalysed by bifunctional UDP-N-acetylglucosamine pyrophosphorylase / glucosamine-1-phosphate N-acetyltransferase: CEW81_24920.

## Other genes on the map
- galE (CEW81_17195): UDP-glucose 4-epimerase GalE [K01784; EC 5.1.3.2]
- CEW81_08820: hypothetical protein [K01784; EC 5.1.3.2]
- CEW81_12920: mannose-6-phosphate isomerase [K01809; EC 5.3.1.8]

## Modules complete in this genome
- CMP-KDO biosynthesis, ribulose-5P => CMP-KDO (M00063)
- ADP-LDmanHep biosynthesis, sedoheptulose-7P => ADP-LDmanHep (M00064)
- GDP-L-Fuc biosynthesis, GDP-Man => GDP-L-Fuc (M01016)
